Exchange and demand reactions in Saccharomyces cerevisiae S288C (part 3 of 4)
Subsystem of modelSCE_EST (edkerk/pcSecYeastSpecies), a genome-scale metabolic model of Saccharomyces cerevisiae S288C. It holds 6716 reactions.

Boundary reactions, cytoplasm, leaves the system: r_3106_complex; r_3107_complex; r_3108_complex; r_3109_complex; r_3110_complex; r_3111_complex; r_3112_1_complex; r_3112_2_complex; r_3113_1_complex; r_3113_2_complex; r_3114_1_complex; r_3114_2_complex; r_3115_1_complex; r_3115_2_complex; r_3116_1_complex; r_3116_2_complex; r_3117_1_complex; r_3117_2_complex; r_3118_1_complex; r_3118_2_complex; r_3119_1_complex; r_3119_2_complex; r_3120_1_complex; r_3120_2_complex; r_3120_3_complex; r_3121_1_complex; r_3121_2_complex; r_3121_3_complex; r_3122_1_complex; r_3122_2_complex; r_3122_3_complex; r_3123_1_complex; r_3123_2_complex; r_3123_3_complex; r_3124_1_complex; r_3124_2_complex; r_3124_3_complex; r_3125_1_complex; r_3125_2_complex; r_3125_3_complex; r_3126_1_complex; r_3126_2_complex; r_3126_3_complex; r_3127_1_complex; r_3127_2_complex; r_3127_3_complex; r_3128_complex; r_3129_complex; r_3130_complex; r_3131_complex; r_3132_complex; r_3133_complex; r_3134_complex; r_3135_complex; r_3136_complex; r_3137_complex; r_3138_complex; r_3139_complex; r_3140_complex; r_3141_complex; r_3142_complex; r_3143_complex; r_3144_1_complex; r_3144_2_complex; r_3145_1_complex; r_3145_2_complex; r_3146_1_complex; r_3146_2_complex; r_3147_1_complex; r_3147_2_complex; r_3148_1_complex; r_3148_2_complex; r_3149_1_complex; r_3149_2_complex; r_3150_1_complex; r_3150_2_complex; r_3151_1_complex; r_3151_2_complex; r_3152_1_complex; r_3152_2_complex; r_3153_1_complex; r_3153_2_complex; r_3154_1_complex; r_3154_2_complex; r_3155_1_complex; r_3155_2_complex; r_3156_1_complex; r_3156_2_complex; r_3157_1_complex; r_3157_2_complex; r_3158_1_complex; r_3158_2_complex; r_3159_1_complex; r_3159_2_complex; r_3160_complex; r_3161_complex; r_3162_complex; r_3163_complex; r_3164_complex; r_3165_complex; r_3166_complex; r_3167_complex; r_3168_complex; r_3169_complex; r_3170_complex; r_3171_complex; r_3172_complex; r_3173_complex; r_3174_complex; r_3175_complex; r_3176_1_complex; r_3176_2_complex; r_3177_1_complex; r_3177_2_complex; r_3178_1_complex; r_3178_2_complex; r_3179_1_complex; r_3179_2_complex; r_3180_1_complex; r_3180_2_complex; r_3181_1_complex; r_3181_2_complex; r_3182_1_complex; r_3182_2_complex; r_3183_1_complex; r_3183_2_complex; r_3184_1_complex; r_3184_2_complex; r_3185_1_complex; r_3185_2_complex; r_3186_1_complex; r_3186_2_complex; r_3187_1_complex; r_3187_2_complex; r_3188_1_complex; r_3188_2_complex; r_3189_1_complex; r_3189_2_complex; r_3190_1_complex; r_3190_2_complex; r_3191_1_complex; r_3191_2_complex; r_3192_1_complex; r_3192_2_complex; r_3192_3_complex; r_3193_1_complex; r_3193_2_complex; r_3193_3_complex; r_3194_1_complex; r_3194_2_complex.
Boundary reactions, cytoplasm, leaves the system: r_3194_3_complex; r_3195_1_complex; r_3195_2_complex; r_3195_3_complex; r_3196_1_complex; r_3196_2_complex; r_3196_3_complex; r_3197_1_complex; r_3197_2_complex; r_3197_3_complex; r_3198_1_complex; r_3198_2_complex; r_3198_3_complex; r_3199_1_complex; r_3199_2_complex; r_3199_3_complex; r_3200_1_complex; r_3200_2_complex; r_3200_3_complex; r_3201_1_complex; r_3201_2_complex; r_3201_3_complex; r_3202_1_complex; r_3202_2_complex; r_3202_3_complex; r_3203_1_complex; r_3203_2_complex; r_3203_3_complex; r_3204_1_complex; r_3204_2_complex; r_3204_3_complex; r_3205_1_complex; r_3205_2_complex; r_3205_3_complex; r_3206_1_complex; r_3206_2_complex; r_3206_3_complex; r_3207_1_complex; r_3207_2_complex; r_3207_3_complex; r_3208_complex; r_3209_complex; r_3210_complex; r_3211_complex; r_3212_complex; r_3213_complex; r_3214_complex; r_3215_complex; r_3216_complex; r_3217_complex; r_3218_complex; r_3219_complex; r_3220_complex; r_3221_complex; r_3222_complex; r_3223_complex; r_3224_complex; r_3225_complex; r_3226_complex; r_3227_complex; r_3228_complex; r_3229_complex; r_3230_complex; r_3231_complex; r_3232_complex; r_3233_complex; r_3234_complex; r_3235_complex; r_3236_complex; r_3237_complex; r_3238_complex; r_3239_complex; r_3240_complex; r_3241_complex; r_3242_complex; r_3243_complex; r_3244_complex; r_3245_complex; r_3246_complex; r_3247_complex; r_3248_complex; r_3249_complex; r_3250_complex; r_3251_complex; r_3252_1_complex; r_3252_2_complex; r_3253_1_complex; r_3253_2_complex; r_3254_complex; r_3255_complex; r_3256_complex; r_3257_complex; r_3258_complex; r_3259_complex; r_3260_complex; r_3261_complex; r_3262_complex; r_3263_complex; r_3264_1_complex; r_3264_2_complex; r_3264_3_complex; r_3264_4_complex; r_3264_5_complex; r_3265_1_complex; r_3265_2_complex; r_3265_3_complex; r_3265_4_complex; r_3266_1_complex; r_3266_2_complex; r_3266_3_complex; r_3266_4_complex; r_3267_1_complex; r_3267_2_complex; r_3267_3_complex; r_3267_4_complex; r_3268_1_complex; r_3268_2_complex; r_3268_3_complex; r_3268_4_complex; r_3269_1_complex; r_3269_2_complex; r_3269_3_complex; r_3269_4_complex; r_3270_1_complex; r_3270_2_complex; r_3270_3_complex; r_3270_4_complex; r_3271_1_complex; r_3271_2_complex; r_3271_3_complex; r_3271_4_complex; r_3272_1_complex; r_3272_2_complex; r_3272_3_complex; r_3272_4_complex; r_3273_1_complex; r_3273_2_complex; r_3273_3_complex; r_3273_4_complex; r_3274_1_complex; r_3274_2_complex; r_3274_3_complex; r_3274_4_complex; r_3275_1_complex; r_3275_2_complex; r_3275_3_complex; r_3275_4_complex; r_3276_1_complex; r_3276_2_complex; r_3276_3_complex.
Boundary reactions, cytoplasm, leaves the system: r_3276_4_complex; r_3277_1_complex; r_3277_2_complex; r_3277_3_complex; r_3277_4_complex; r_3278_1_complex; r_3278_2_complex; r_3278_3_complex; r_3278_4_complex; r_3279_1_complex; r_3279_2_complex; r_3279_3_complex; r_3279_4_complex; r_3280_1_complex; r_3280_2_complex; r_3280_3_complex; r_3280_4_complex; r_3281_1_complex; r_3281_2_complex; r_3281_3_complex; r_3281_4_complex; r_3282_1_complex; r_3282_2_complex; r_3282_3_complex; r_3282_4_complex; r_3283_1_complex; r_3283_2_complex; r_3283_3_complex; r_3283_4_complex; r_3284_1_complex; r_3284_2_complex; r_3284_3_complex; r_3284_4_complex; r_3285_1_complex; r_3285_2_complex; r_3285_3_complex; r_3285_4_complex; r_3286_1_complex; r_3286_2_complex; r_3286_3_complex; r_3286_4_complex; r_3287_1_complex; r_3287_2_complex; r_3287_3_complex; r_3287_4_complex; r_3288_1_complex; r_3288_2_complex; r_3288_3_complex; r_3288_4_complex; r_3289_1_complex; r_3289_2_complex; r_3289_3_complex; r_3289_4_complex; r_3290_1_complex; r_3290_2_complex; r_3290_3_complex; r_3290_4_complex; r_3291_1_complex; r_3291_2_complex; r_3291_3_complex; r_3291_4_complex; r_3292_1_complex; r_3292_2_complex; r_3292_3_complex; r_3292_4_complex; r_3293_1_complex; r_3293_2_complex; r_3293_3_complex; r_3293_4_complex; r_3294_1_complex; r_3294_2_complex; r_3294_3_complex; r_3294_4_complex; r_3295_1_complex; r_3295_2_complex; r_3295_3_complex; r_3295_4_complex; r_3296_complex; r_3297_1_complex; r_3297_2_complex; r_3298_complex; r_3299_complex; r_3300_complex; r_3301_complex; r_3302_complex; r_3303_complex; r_3304_complex; r_3305_complex; r_3306_complex; r_3307_complex; r_3308_complex; r_3309_complex; r_3310_complex; r_3311_complex; r_3312_complex; r_3313_complex; r_3314_complex; r_3315_complex; r_3316_complex; r_3317_complex; r_3318_complex; r_3319_complex; r_3320_complex; r_3321_complex; r_3322_complex; r_3323_complex; r_3324_complex; r_3325_complex; r_3326_complex; r_3327_complex; r_3328_complex; r_3329_complex; r_3330_complex; r_3331_complex; r_3348_complex; r_3349_complex; r_3350_complex; r_3351_complex; r_3352_complex; r_3353_complex; r_3354_complex; r_3355_complex; r_3356_complex; r_3357_complex; r_3358_complex; r_3359_complex; r_3360_complex; r_3361_complex; r_3362_complex; r_3363_complex; r_3364_complex; r_3365_complex; r_3366_complex; r_3367_complex; r_3368_complex; r_3369_complex; r_3370_complex; r_3371_complex; r_3372_complex; r_3373_complex; r_3374_complex; r_3375_complex; r_3376_complex; r_3377_complex; r_3378_complex; r_3379_complex; r_3380_complex; r_3381_complex; r_3382_complex; r_3383_complex.
Boundary reactions, cytoplasm, leaves the system: r_3384_complex; r_3385_complex; r_3386_complex; r_3387_complex; r_3388_complex; r_3389_complex; r_3390_complex; r_3391_complex; r_3392_complex; r_3393_complex; r_3394_complex; r_3395_complex; r_3396_complex; r_3397_complex; r_3398_complex; r_3399_complex; r_3400_complex; r_3401_complex; r_3402_complex; r_3403_complex; r_3404_complex; r_3405_complex; r_3406_complex; r_3407_complex; r_3408_complex; r_3409_complex; r_3410_complex; r_3411_complex; r_3412_complex; r_3413_complex; r_3414_complex; r_3415_complex; r_3416_complex; r_3417_complex; r_3418_complex; r_3419_complex; r_3420_complex; r_3421_complex; r_3422_complex; r_3423_complex; r_3424_complex; r_3425_complex; r_3426_complex; r_3427_complex; r_3428_complex; r_3429_complex; r_3430_complex; r_3431_complex; r_3432_complex; r_3433_complex; r_3434_complex; r_3435_complex; r_3436_complex; r_3437_complex; r_3438_complex; r_3439_complex; r_3440_complex; r_3441_complex; r_3442_complex; r_3443_complex; r_3444_complex; r_3445_complex; r_3446_complex; r_3447_complex; r_3448_complex; r_3449_complex; r_3450_complex; r_3451_complex; r_3452_complex; r_3453_complex; r_3454_complex; r_3455_complex; r_3456_complex; r_3457_complex; r_3458_complex; r_3459_complex; r_3460_complex; r_3461_complex; r_3462_complex; r_3463_complex; r_3464_complex; r_3465_complex; r_3466_complex; r_3467_complex; r_3468_complex; r_3469_complex; r_3470_complex; r_3471_complex; r_3472_complex; r_3473_complex; r_3474_complex; r_3475_complex; r_3476_complex; r_3477_complex; r_3478_complex; r_3479_complex; r_3480_complex; r_3481_complex; r_3482_complex; r_3483_complex; r_3484_complex; r_3485_complex; r_3486_complex; r_3487_complex; r_3488_complex; r_3489_complex; r_3490_complex; r_3491_complex; r_3492_complex; r_3493_complex; r_3494_complex; r_3495_complex; r_3496_complex; r_3497_complex; r_3498_complex; r_3499_complex; r_3500_complex; r_3501_complex; r_3502_complex; r_3503_complex; r_3504_complex; r_3505_complex; r_3506_complex; r_3507_complex; r_3526_1_fwd_complex; r_3526_1_rvs_complex; r_3526_2_fwd_complex; r_3526_2_rvs_complex; r_3545_fwd_complex; r_3545_rvs_complex; r_3604_1_fwd_complex; r_3604_1_rvs_complex; r_3604_2_fwd_complex; r_3604_2_rvs_complex; r_3604_3_fwd_complex; r_3604_3_rvs_complex; r_3605_1_fwd_complex; r_3605_1_rvs_complex; r_3605_2_fwd_complex; r_3605_2_rvs_complex; r_3605_3_fwd_complex; r_3605_3_rvs_complex; r_3606_fwd_complex; r_3606_rvs_complex; r_3607_fwd_complex; r_3607_rvs_complex; r_3649_fwd_complex; r_3649_rvs_complex; r_3680_fwd_complex; r_3680_rvs_complex.
Boundary reactions, cytoplasm, leaves the system: r_3813_1_fwd_complex; r_3813_1_rvs_complex; r_3813_2_fwd_complex; r_3813_2_rvs_complex; r_3814_1_fwd_complex; r_3814_1_rvs_complex; r_3814_2_fwd_complex; r_3814_2_rvs_complex; r_3815_1_fwd_complex; r_3815_1_rvs_complex; r_3815_2_fwd_complex; r_3815_2_rvs_complex; r_3816_1_fwd_complex; r_3816_1_rvs_complex; r_3816_2_fwd_complex; r_3816_2_rvs_complex; r_3817_1_fwd_complex; r_3817_1_rvs_complex; r_3817_2_fwd_complex; r_3817_2_rvs_complex; r_3818_1_fwd_complex; r_3818_1_rvs_complex; r_3818_2_fwd_complex; r_3818_2_rvs_complex; r_3819_1_fwd_complex; r_3819_1_rvs_complex; r_3819_2_fwd_complex; r_3819_2_rvs_complex; r_3820_1_fwd_complex; r_3820_1_rvs_complex; r_3820_2_fwd_complex; r_3820_2_rvs_complex; r_3821_fwd_complex; r_3821_rvs_complex; r_3822_fwd_complex; r_3822_rvs_complex; r_3823_fwd_complex; r_3823_rvs_complex; r_3824_fwd_complex; r_3824_rvs_complex; r_3825_fwd_complex; r_3825_rvs_complex; r_3826_fwd_complex; r_3826_rvs_complex; r_3827_fwd_complex; r_3827_rvs_complex; r_3828_fwd_complex; r_3828_rvs_complex; r_3885_fwd_complex; r_3885_rvs_complex; r_3886_fwd_complex; r_3886_rvs_complex; r_3887_fwd_complex; r_3887_rvs_complex; r_3888_fwd_complex; r_3888_rvs_complex; r_3889_fwd_complex; r_3889_rvs_complex; r_3890_fwd_complex; r_3890_rvs_complex; r_3891_fwd_complex; r_3891_rvs_complex; r_3892_fwd_complex; r_3892_rvs_complex; r_3893_fwd_complex; r_3893_rvs_complex; r_3894_fwd_complex; r_3894_rvs_complex; r_3895_fwd_complex; r_3895_rvs_complex; r_3896_fwd_complex; r_3896_rvs_complex; r_3897_fwd_complex; r_3897_rvs_complex; r_3898_fwd_complex; r_3898_rvs_complex; r_3899_fwd_complex; r_3899_rvs_complex; r_3900_fwd_complex; r_3900_rvs_complex; r_3959_fwd_complex; r_3959_rvs_complex; r_3960_fwd_complex; r_3960_rvs_complex; r_3961_1_fwd_complex; r_3961_1_rvs_complex; r_3961_2_fwd_complex; r_3961_2_rvs_complex; r_3961_3_fwd_complex; r_3961_3_rvs_complex; r_4039_fwd_complex; r_4039_rvs_complex; r_4042_complex; r_4045_complex; r_4152_1_fwd_complex; r_4152_1_rvs_complex; r_4152_2_fwd_complex; r_4152_2_rvs_complex; r_4153_fwd_complex; r_4153_rvs_complex; r_4154_fwd_complex; r_4154_rvs_complex; r_4155_complex; r_4156_1_fwd_complex; r_4156_1_rvs_complex; r_4156_2_fwd_complex; r_4156_2_rvs_complex; r_4157_1_fwd_complex; r_4157_1_rvs_complex; r_4157_2_fwd_complex; r_4157_2_rvs_complex; r_4158_fwd_complex; r_4158_rvs_complex; r_4159_fwd_complex; r_4159_rvs_complex; r_4160_fwd_complex; r_4160_rvs_complex; r_4161_1_fwd_complex; r_4161_1_rvs_complex; r_4161_2_fwd_complex; r_4161_2_rvs_complex; r_4162_1_fwd_complex; r_4162_1_rvs_complex; r_4162_2_fwd_complex; r_4162_2_rvs_complex; r_4163_1_fwd_complex; r_4163_1_rvs_complex; r_4163_2_fwd_complex; r_4163_2_rvs_complex; r_4164_fwd_complex; r_4164_rvs_complex; r_4165_fwd_complex; r_4165_rvs_complex; r_4166_fwd_complex; r_4166_rvs_complex; r_4167_fwd_complex; r_4167_rvs_complex; r_4168_1_fwd_complex; r_4168_1_rvs_complex; r_4168_2_fwd_complex; r_4168_2_rvs_complex; r_4169_1_fwd_complex; r_4169_1_rvs_complex; r_4169_2_fwd_complex; r_4169_2_rvs_complex; r_4170_fwd_complex; r_4170_rvs_complex; r_4171_complex; r_4172_complex; r_4173_fwd_complex.
Boundary reactions, cytoplasm, leaves the system: r_4173_rvs_complex; r_4174_fwd_complex; r_4174_rvs_complex; r_4175_1_fwd_complex; r_4175_1_rvs_complex; r_4175_2_fwd_complex; r_4175_2_rvs_complex; r_4175_3_fwd_complex; r_4175_3_rvs_complex; r_4175_4_fwd_complex; r_4175_4_rvs_complex; r_4175_5_fwd_complex; r_4175_5_rvs_complex; r_4175_6_fwd_complex; r_4175_6_rvs_complex; r_4176_1_fwd_complex; r_4176_1_rvs_complex; r_4176_2_fwd_complex; r_4176_2_rvs_complex; r_4176_3_fwd_complex; r_4176_3_rvs_complex; r_4176_4_fwd_complex; r_4176_4_rvs_complex; r_4176_5_fwd_complex; r_4176_5_rvs_complex; r_4176_6_fwd_complex; r_4176_6_rvs_complex; r_4177_1_fwd_complex; r_4177_1_rvs_complex; r_4177_2_fwd_complex; r_4177_2_rvs_complex; r_4177_3_fwd_complex; r_4177_3_rvs_complex; r_4177_4_fwd_complex; r_4177_4_rvs_complex; r_4177_5_fwd_complex; r_4177_5_rvs_complex; r_4177_6_fwd_complex; r_4177_6_rvs_complex; r_4178_1_fwd_complex; r_4178_1_rvs_complex; r_4178_2_fwd_complex; r_4178_2_rvs_complex; r_4178_3_fwd_complex; r_4178_3_rvs_complex; r_4178_4_fwd_complex; r_4178_4_rvs_complex; r_4178_5_fwd_complex; r_4178_5_rvs_complex; r_4178_6_fwd_complex; r_4178_6_rvs_complex; r_4179_1_fwd_complex; r_4179_1_rvs_complex; r_4179_2_fwd_complex; r_4179_2_rvs_complex; r_4179_3_fwd_complex; r_4179_3_rvs_complex; r_4179_4_fwd_complex; r_4179_4_rvs_complex; r_4179_5_fwd_complex; r_4179_5_rvs_complex; r_4179_6_fwd_complex; r_4179_6_rvs_complex; r_4180_1_fwd_complex; r_4180_1_rvs_complex; r_4180_2_fwd_complex; r_4180_2_rvs_complex; r_4180_3_fwd_complex; r_4180_3_rvs_complex; r_4180_4_fwd_complex; r_4180_4_rvs_complex; r_4180_5_fwd_complex; r_4180_5_rvs_complex; r_4180_6_fwd_complex; r_4180_6_rvs_complex; r_4181_fwd_complex; r_4181_rvs_complex; r_4183_1_fwd_complex; r_4183_1_rvs_complex; r_4183_2_fwd_complex; r_4183_2_rvs_complex; r_4184_fwd_complex; r_4184_rvs_complex; r_4185_complex; r_4186_fwd_complex; r_4186_rvs_complex; r_4187_complex; r_4188_complex; r_4189_fwd_complex; r_4189_rvs_complex; r_4190_fwd_complex; r_4190_rvs_complex; r_4191_1_fwd_complex; r_4191_1_rvs_complex; r_4191_2_fwd_complex; r_4191_2_rvs_complex; r_4192_fwd_complex; r_4192_rvs_complex; r_4193_1_fwd_complex; r_4193_1_rvs_complex; r_4193_2_fwd_complex; r_4193_2_rvs_complex; r_4193_3_fwd_complex; r_4193_3_rvs_complex; r_4194_fwd_complex; r_4194_rvs_complex; r_4195_1_fwd_complex; r_4195_1_rvs_complex; r_4195_2_fwd_complex; r_4195_2_rvs_complex; r_4196_1_fwd_complex; r_4196_1_rvs_complex; r_4196_2_fwd_complex; r_4196_2_rvs_complex; r_4197_1_fwd_complex; r_4197_1_rvs_complex; r_4197_2_fwd_complex; r_4197_2_rvs_complex; r_4197_3_fwd_complex; r_4197_3_rvs_complex; r_4198_fwd_complex; r_4198_rvs_complex; r_4199_fwd_complex; r_4199_rvs_complex; r_4200_1_fwd_complex; r_4200_1_rvs_complex; r_4200_2_fwd_complex; r_4200_2_rvs_complex; r_4201_fwd_complex; r_4201_rvs_complex; r_4202_fwd_complex; r_4202_rvs_complex; r_4203_fwd_complex; r_4203_rvs_complex; r_4204_fwd_complex; r_4204_rvs_complex; r_4205_complex; r_4206_fwd_complex; r_4206_rvs_complex; r_4207_fwd_complex; r_4207_rvs_complex; r_4208_fwd_complex; r_4208_rvs_complex; r_4209_fwd_complex; r_4209_rvs_complex; r_4210_1_fwd_complex; r_4210_1_rvs_complex; r_4210_2_fwd_complex; r_4210_2_rvs_complex; r_4211_1_fwd_complex.
Boundary reactions, cytoplasm, leaves the system: r_4211_1_rvs_complex; r_4211_2_fwd_complex; r_4211_2_rvs_complex; r_4212_1_fwd_complex; r_4212_1_rvs_complex; r_4212_2_fwd_complex; r_4212_2_rvs_complex; r_4214_fwd_complex; r_4214_rvs_complex; r_4215_fwd_complex; r_4215_rvs_complex; r_4216_fwd_complex; r_4216_rvs_complex; r_4217_fwd_complex; r_4217_rvs_complex; r_4218_fwd_complex; r_4218_rvs_complex; r_4219_fwd_complex; r_4219_rvs_complex; r_4220_fwd_complex; r_4220_rvs_complex; r_4221_fwd_complex; r_4221_rvs_complex; r_4222_complex; r_4223_fwd_complex; r_4223_rvs_complex; r_4224_1_complex; r_4224_2_complex; r_4224_3_complex; r_4225_1_fwd_complex; r_4225_1_rvs_complex; r_4225_2_fwd_complex; r_4225_2_rvs_complex; r_4226_fwd_complex; r_4226_rvs_complex; r_4227_fwd_complex; r_4227_rvs_complex; r_4228_fwd_complex; r_4228_rvs_complex; r_4229_fwd_complex; r_4229_rvs_complex; r_4230_fwd_complex; r_4230_rvs_complex; r_4231_fwd_complex; r_4231_rvs_complex; r_4232_complex; r_4233_fwd_complex; r_4233_rvs_complex; r_4234_fwd_complex; r_4234_rvs_complex; r_4235_complex; r_4236_1_fwd_complex; r_4236_1_rvs_complex; r_4236_2_fwd_complex; r_4236_2_rvs_complex; r_4236_3_fwd_complex; r_4236_3_rvs_complex; r_4236_4_fwd_complex; r_4236_4_rvs_complex; r_4237_complex; r_4238_complex; r_4239_fwd_complex; r_4239_rvs_complex; r_4240_fwd_complex; r_4240_rvs_complex; r_4241_fwd_complex; r_4241_rvs_complex; r_4242_fwd_complex; r_4242_rvs_complex; r_4243_fwd_complex; r_4243_rvs_complex; r_4244_fwd_complex; r_4244_rvs_complex; r_4245_complex; r_4246_complex; r_4247_complex; r_4248_fwd_complex; r_4248_rvs_complex; r_4249_fwd_complex; r_4249_rvs_complex; r_4250_fwd_complex; r_4250_rvs_complex; r_4251_fwd_complex; r_4251_rvs_complex; r_4252_fwd_complex; r_4252_rvs_complex; r_4253_fwd_complex; r_4253_rvs_complex; r_4254_complex; r_4255_complex; r_4256_complex; r_4258_complex; r_4260_fwd_complex; r_4260_rvs_complex; r_4261_fwd_complex; r_4261_rvs_complex; r_4262_fwd_complex; r_4262_rvs_complex; r_4263_fwd_complex; r_4263_rvs_complex; r_4264_fwd_complex; r_4264_rvs_complex; r_4265_complex; r_4266_complex; r_4267_complex; r_4268_complex; r_4269_fwd_complex; r_4269_rvs_complex; r_4270_fwd_complex; r_4270_rvs_complex; r_4271_1_fwd_complex; r_4271_1_rvs_complex; r_4271_2_fwd_complex; r_4271_2_rvs_complex; r_4272_1_fwd_complex; r_4272_1_rvs_complex; r_4272_2_fwd_complex; r_4272_2_rvs_complex; r_4273_fwd_complex; r_4273_rvs_complex; r_4274_1_fwd_complex; r_4274_1_rvs_complex; r_4274_2_fwd_complex; r_4274_2_rvs_complex; r_4275_1_fwd_complex; r_4275_1_rvs_complex; r_4275_2_fwd_complex; r_4275_2_rvs_complex; r_4275_3_fwd_complex; r_4275_3_rvs_complex; r_4275_4_fwd_complex; r_4275_4_rvs_complex; r_4275_5_fwd_complex; r_4275_5_rvs_complex; r_4275_6_fwd_complex; r_4275_6_rvs_complex; r_4275_7_fwd_complex; r_4275_7_rvs_complex; r_4276_fwd_complex; r_4276_rvs_complex; r_4277_1_fwd_complex; r_4277_1_rvs_complex; r_4277_2_fwd_complex; r_4277_2_rvs_complex; r_4278_complex; r_4279_fwd_complex; r_4279_rvs_complex; r_4280_fwd_complex; r_4280_rvs_complex; r_4281_fwd_complex.
Boundary reactions, cytoplasm, leaves the system: r_4281_rvs_complex; r_4282_complex; r_4283_complex; r_4284_complex; r_4285_complex; r_4286_complex; r_4287_complex; r_4288_fwd_complex; r_4288_rvs_complex; r_4291_fwd_complex; r_4291_rvs_complex; r_4292_fwd_complex; r_4292_rvs_complex; r_4293_complex; r_4294_complex; r_4295_fwd_complex; r_4295_rvs_complex; r_4296_fwd_complex; r_4296_rvs_complex; r_4297_fwd_complex; r_4297_rvs_complex; r_4298_fwd_complex; r_4298_rvs_complex; r_4299_fwd_complex; r_4299_rvs_complex; r_4300_fwd_complex; r_4300_rvs_complex; r_4301_fwd_complex; r_4301_rvs_complex; r_4302_fwd_complex; r_4302_rvs_complex; r_4303_fwd_complex; r_4303_rvs_complex; r_4304_fwd_complex; r_4304_rvs_complex; r_4305_fwd_complex; r_4305_rvs_complex; r_4306_fwd_complex; r_4306_rvs_complex; r_4307_fwd_complex; r_4307_rvs_complex; r_4308_complex; r_4309_complex; r_4310_fwd_complex; r_4310_rvs_complex; r_4311_fwd_complex; r_4311_rvs_complex; r_4312_fwd_complex; r_4312_rvs_complex; r_4313_fwd_complex; r_4313_rvs_complex; r_4314_fwd_complex; r_4314_rvs_complex; r_4315_fwd_complex; r_4315_rvs_complex; r_4316_fwd_complex; r_4316_rvs_complex; r_4317_fwd_complex; r_4317_rvs_complex; r_4318_fwd_complex; r_4318_rvs_complex; r_4319_fwd_complex; r_4319_rvs_complex; r_4320_fwd_complex; r_4320_rvs_complex; r_4321_fwd_complex; r_4321_rvs_complex; r_4322_fwd_complex; r_4322_rvs_complex; r_4323_fwd_complex; r_4323_rvs_complex; r_4324_fwd_complex; r_4324_rvs_complex; r_4325_1_complex; r_4325_2_complex; r_4326_1_fwd_complex; r_4326_1_rvs_complex; r_4326_2_fwd_complex; r_4326_2_rvs_complex; r_4326_3_fwd_complex; r_4326_3_rvs_complex; r_4327_1_fwd_complex; r_4327_1_rvs_complex; r_4327_2_fwd_complex; r_4327_2_rvs_complex; r_4328_fwd_complex; r_4328_rvs_complex; r_4329_fwd_complex; r_4329_rvs_complex; r_4330_fwd_complex; r_4330_rvs_complex; r_4331_1_fwd_complex; r_4331_1_rvs_complex; r_4331_2_fwd_complex; r_4331_2_rvs_complex; r_4332_fwd_complex; r_4332_rvs_complex; r_4333_1_fwd_complex; r_4333_1_rvs_complex; r_4333_2_fwd_complex; r_4333_2_rvs_complex; r_4334_complex; r_4335_complex; r_4336_fwd_complex; r_4336_rvs_complex; r_4337_fwd_complex; r_4337_rvs_complex; r_4338_fwd_complex; r_4338_rvs_complex; r_4339_fwd_complex; r_4339_rvs_complex; r_4340_fwd_complex; r_4340_rvs_complex; r_4361_1_fwd_complex; r_4361_1_rvs_complex; r_4361_2_fwd_complex; r_4361_2_rvs_complex; r_4387_1_fwd_complex; r_4387_1_rvs_complex; r_4387_2_fwd_complex; r_4387_2_rvs_complex; r_4395_10_fwd_complex; r_4395_10_rvs_complex; r_4395_11_fwd_complex; r_4395_11_rvs_complex; r_4395_12_fwd_complex; r_4395_12_rvs_complex; r_4395_13_fwd_complex; r_4395_13_rvs_complex; r_4395_14_fwd_complex; r_4395_14_rvs_complex; r_4395_15_fwd_complex; r_4395_15_rvs_complex; r_4395_1_fwd_complex; r_4395_1_rvs_complex; r_4395_2_fwd_complex; r_4395_2_rvs_complex; r_4395_3_fwd_complex; r_4395_3_rvs_complex; r_4395_4_fwd_complex; r_4395_4_rvs_complex; r_4395_5_fwd_complex; r_4395_5_rvs_complex; r_4395_6_fwd_complex; r_4395_6_rvs_complex; r_4395_7_fwd_complex; r_4395_7_rvs_complex; r_4395_8_fwd_complex; r_4395_8_rvs_complex; r_4395_9_fwd_complex.
Boundary reactions, cytoplasm, leaves the system: r_4395_9_rvs_complex; r_4398_1_fwd_complex; r_4398_1_rvs_complex; r_4398_2_fwd_complex; r_4398_2_rvs_complex; r_4402_1_fwd_complex; r_4402_1_rvs_complex; r_4402_2_fwd_complex; r_4402_2_rvs_complex; r_4403_1_complex; r_4403_2_complex; r_4404_1_fwd_complex; r_4404_1_rvs_complex; r_4404_2_fwd_complex; r_4404_2_rvs_complex; r_4408_1_fwd_complex; r_4408_1_rvs_complex; r_4408_2_fwd_complex; r_4408_2_rvs_complex; r_4424_1_fwd_complex; r_4424_1_rvs_complex; r_4424_2_fwd_complex; r_4424_2_rvs_complex; r_4429_1_fwd_complex; r_4429_1_rvs_complex; r_4429_2_fwd_complex; r_4429_2_rvs_complex; r_4435_1_complex; r_4435_2_complex; r_4437_1_fwd_complex; r_4437_1_rvs_complex; r_4437_2_fwd_complex; r_4437_2_rvs_complex; r_4448_1_fwd_complex; r_4448_1_rvs_complex; r_4448_2_fwd_complex; r_4448_2_rvs_complex; r_4457_fwd_complex; r_4457_rvs_complex; r_4468_1_fwd_complex; r_4468_1_rvs_complex; r_4468_2_fwd_complex; r_4468_2_rvs_complex; r_4469_fwd_complex; r_4469_rvs_complex; r_4471_1_fwd_complex; r_4471_1_rvs_complex; r_4471_2_fwd_complex; r_4471_2_rvs_complex; r_4473_1_fwd_complex; r_4473_1_rvs_complex; r_4473_2_fwd_complex; r_4473_2_rvs_complex; r_4484_1_fwd_complex; r_4484_1_rvs_complex; r_4484_2_fwd_complex; r_4484_2_rvs_complex; r_4484_3_fwd_complex; r_4484_3_rvs_complex; r_4493_fwd_complex; r_4493_rvs_complex; r_4587_fwd_complex; r_4587_rvs_complex; r_4588_fwd_complex; r_4588_rvs_complex; r_4589_fwd_complex; r_4589_rvs_complex; r_4590_fwd_complex; r_4590_rvs_complex; r_4591_1_fwd_complex; r_4591_1_rvs_complex; r_4591_2_fwd_complex; r_4591_2_rvs_complex; r_4592_1_fwd_complex; r_4592_1_rvs_complex; r_4592_2_fwd_complex; r_4592_2_rvs_complex; r_4669_1_complex; r_4669_2_complex; r_4672_complex; r_4673_complex; r_4674_complex; r_4675_complex; r_4676_complex; r_4677_complex; r_4678_complex; r_4679_complex; r_4680_fwd_complex; r_4680_rvs_complex; r_4681_complex; r_4682_fwd_complex; r_4682_rvs_complex; r_4683_fwd_complex; r_4683_rvs_complex; r_4684_fwd_complex; r_4684_rvs_complex; r_4685_fwd_complex; r_4685_rvs_complex; r_4686_complex; r_4688_complex; r_4689_complex; r_4690_complex; r_4691_complex; r_4695_1_complex; r_4695_2_complex; r_4698_complex; r_4699_complex; r_4701_complex; r_4702_complex; r_4704_complex; r_4705_complex; r_4706_complex; r_4707_complex; r_4708_complex; r_4709_1_complex; r_4709_2_complex; r_4710_1_complex; r_4710_2_complex; r_4712_complex; sec_RAC_complex; sec_Sgt2_Get4_Get5_complex; sec_Get3_complex; sec_Dsk2p_Rad23p_Png1p_Uba1p_complex; sec_Dsk2p_Rad23p_Uba1p_complex; sec_Apl6p_Aps3p_Apm3p_Apl5p_Vam3p_Clc1p_Chc1p_Arf1p_Swa2p_Vps1p_complex; sec_Gga1p_Gga2p_Arf1p_Apl4p_Apl2p_Apm1p_Aps1p_Chc1p_Clc1p_Pep12p_Vps45p_Vps5p_Swa2p_complex; sec_Vps4p_Vps27p_Apl6p_Aps3p_Apm3p_Apl5p_Vam3p_complex; sec_Arf1p_Sec3p_Sec5p_Sec6p_Sec8p_Sec10p_Sec15p_Exo70p_Exo84p_Sec4p_Chc1p_Clc1p_complex; sec_Arf1p_Pep12p_Swa2p_Chc1p_Clc1p_Apl4p_Apl2p_Apm1p_Aps1p_complex; sec_Vps1p_Chc1p_Clc1p_complex; Mach_Ribosome_complex; Mach_Ribosome_Assembly_Factors_complex; Mach_proteasome_complex; dummyER_folding; dummyER_sp; dummy.
Boundary reactions, cytoplasm, closed by default: lipid backbone; lipid chain; YAL012W_misfolding; YAL035W_misfolding; YAL038W_misfolding; YAL054C_misfolding; YAL060W_misfolding; YAL061W_misfolding; YBL015W_misfolding; YBL068W_misfolding; YBL076C_misfolding; YBR001C_misfolding; YBR006W_misfolding; YBR011C_misfolding; YBR018C_misfolding; YBR019C_misfolding; YBR020W_misfolding; YBR022W_misfolding; YBR115C_misfolding; YBR121C_misfolding; YBR126C_misfolding; YBR149W_misfolding; YBR153W_misfolding; YBR166C_misfolding; YBR196C_misfolding; YBR205W_misfolding; YBR208C_misfolding; YBR213W_misfolding; YBR218C_misfolding; YBR222C_misfolding; YBR248C_misfolding; YBR256C_misfolding; YBR281C_misfolding; YCL018W_misfolding; YCL030C_misfolding; YCL040W_misfolding; YCR005C_misfolding; YCR012W_misfolding; YCR036W_misfolding; YCR105W_misfolding; YCR107W_misfolding; YDL022W_misfolding; YDL040C_misfolding; YDL045C_misfolding; YDL055C_misfolding; YDL090C_misfolding; YDL100C_misfolding; YDL103C_misfolding; YDL141W_misfolding; YDL166C_misfolding; YDL168W_misfolding; YDL182W_misfolding; YDL185W_misfolding; YDL219W_misfolding; YDL238C_misfolding; YDL243C_misfolding; YDL246C_misfolding; YDR001C_misfolding; YDR007W_misfolding; YDR017C_misfolding; YDR020C_misfolding; YDR023W_misfolding; YDR037W_misfolding; YDR047W_misfolding; YDR050C_misfolding; YDR051C_misfolding; YDR071C_misfolding; YDR072C_misfolding; YDR074W_misfolding; YDR111C_misfolding; YDR127W_misfolding; YDR147W_misfolding; YDR158W_misfolding; YDR226W_misfolding; YDR242W_misfolding; YDR248C_misfolding; YDR272W_misfolding; YDR287W_misfolding; YDR300C_misfolding; YDR305C_misfolding; YDR321W_misfolding; YDR341C_misfolding; YDR368W_misfolding; YDR380W_misfolding; YDR399W_misfolding; YDR400W_misfolding; YDR402C_misfolding; YDR403W_misfolding; YDR410C_misfolding; YDR428C_misfolding; YDR441C_misfolding; YDR502C_misfolding; YDR516C_misfolding; YDR531W_misfolding; YDR533C_misfolding; YDR539W_misfolding; YEL021W_misfolding; YEL029C_misfolding; YEL038W_misfolding; YEL041W_misfolding; YEL046C_misfolding; YEL047C_misfolding; YEL066W_misfolding; YEL070W_misfolding; YEL071W_misfolding; YER003C_misfolding; YER010C_misfolding; YER015W_misfolding; YER023W_misfolding; YER024W_misfolding; YER043C_misfolding; YER052C_misfolding; YER055C_misfolding; YER062C_misfolding; YER065C_misfolding; YER081W_misfolding; YER090W_misfolding; YER099C_misfolding; YER175C_misfolding; YFL022C_misfolding; YFL045C_misfolding; YFL053W_misfolding; YFL058W_misfolding; YFL059W_misfolding; YFL060C_misfolding; YFL061W_misfolding; YFR015C_misfolding; YFR025C_misfolding; YFR030W_misfolding; YFR044C_misfolding; YFR047C_misfolding; YFR053C_misfolding; YFR055W_misfolding; YGL009C_misfolding; YGL017W_misfolding; YGL037C_misfolding; YGL062W_misfolding; YGL067W_misfolding; YGL148W_misfolding; YGL154C_misfolding; YGL169W_misfolding; YGL184C_misfolding; YGL196W_misfolding; YGL202W_misfolding; YGL224C_misfolding; YGL234W_misfolding; YGL245W_misfolding; YGL248W_misfolding; YGR007W_misfolding; YGR019W_misfolding.
Boundary reactions, cytoplasm, closed by default: YGR061C_misfolding; YGR087C_misfolding; YGR088W_misfolding; YGR094W_misfolding; YGR124W_misfolding; YGR147C_misfolding; YGR155W_misfolding; YGR177C_misfolding; YGR185C_misfolding; YGR192C_misfolding; YGR194C_misfolding; YGR202C_misfolding; YGR204W_misfolding; YGR234W_misfolding; YGR240C_misfolding; YGR248W_misfolding; YGR254W_misfolding; YGR256W_misfolding; YGR264C_misfolding; YGR277C_misfolding; YHL011C_misfolding; YHL012W_misfolding; YHL032C_misfolding; YHR013C_misfolding; YHR018C_misfolding; YHR019C_misfolding; YHR020W_misfolding; YHR025W_misfolding; YHR026W_misfolding; YHR044C_misfolding; YHR046C_misfolding; YHR063C_misfolding; YHR068W_misfolding; YHR104W_misfolding; YHR109W_misfolding; YHR116W_misfolding; YHR128W_misfolding; YHR137W_misfolding; YHR144C_misfolding; YHR163W_misfolding; YHR174W_misfolding; YHR183W_misfolding; YHR201C_misfolding; YHR216W_misfolding; YIL002C_misfolding; YIL020C_misfolding; YIL053W_misfolding; YIL074C_misfolding; YIL078W_misfolding; YIL083C_misfolding; YIL107C_misfolding; YIL116W_misfolding; YIL145C_misfolding; YIL172C_misfolding; YIR027C_misfolding; YIR029W_misfolding; YIR031C_misfolding; YIR032C_misfolding; YIR034C_misfolding; YIR036C_misfolding; YJL005W_misfolding; YJL052W_misfolding; YJL060W_misfolding; YJL068C_misfolding; YJL088W_misfolding; YJL101C_misfolding; YJL121C_misfolding; YJL126W_misfolding; YJL130C_misfolding; YJL153C_misfolding; YJL155C_misfolding; YJL167W_misfolding; YJL216C_misfolding; YJL221C_misfolding; YJR009C_misfolding; YJR010W_misfolding; YJR024C_misfolding; YJR025C_misfolding; YJR049C_misfolding; YJR069C_misfolding; YJR078W_misfolding; YJR103W_misfolding; YJR109C_misfolding; YJR110W_misfolding; YJR130C_misfolding; YJR133W_misfolding; YJR137C_misfolding; YJR148W_misfolding; YJR149W_misfolding; YJR155W_misfolding; YJR159W_misfolding; YKL001C_misfolding; YKL019W_misfolding; YKL024C_misfolding; YKL035W_misfolding; YKL060C_misfolding; YKL067W_misfolding; YKL069W_misfolding; YKL088W_misfolding; YKL104C_misfolding; YKL127W_misfolding; YKL140W_misfolding; YKL152C_misfolding; YKL181W_misfolding; YKL182W_misfolding; YKL184W_misfolding; YKL211C_misfolding; YKL215C_misfolding; YKL216W_misfolding; YKL218C_misfolding; YKR067W_misfolding; YKR069W_misfolding; YKR076W_misfolding; YKR080W_misfolding; YKR089C_misfolding; YKR097W_misfolding; YLL018C_misfolding; YLL018C_A_misfolding; YLL057C_misfolding; YLL058W_misfolding; YLL062C_misfolding; YLR011W_misfolding; YLR017W_misfolding; YLR027C_misfolding; YLR028C_misfolding; YLR044C_misfolding; YLR058C_misfolding; YLR060W_misfolding; YLR070C_misfolding; YLR099C_misfolding; YLR133W_misfolding; YLR134W_misfolding; YLR143W_misfolding; YLR146C_misfolding; YLR153C_misfolding; YLR172C_misfolding; YLR174W_misfolding; YLR180W_misfolding; YLR189C_misfolding; YLR209C_misfolding; YLR231C_misfolding; YLR285W_misfolding; YLR303W_misfolding; YLR304C_misfolding; YLR345W_misfolding; YLR351C_misfolding; YLR359W_misfolding; YLR377C_misfolding; YLR410W_misfolding; YLR432W_misfolding.
Boundary reactions, cytoplasm, closed by default: YLR438W_misfolding; YLR446W_misfolding; YML022W_misfolding; YML035C_misfolding; YML056C_misfolding; YML070W_misfolding; YML100W_misfolding; YMR009W_misfolding; YMR020W_misfolding; YMR041C_misfolding; YMR084W_misfolding; YMR105C_misfolding; YMR113W_misfolding; YMR120C_misfolding; YMR165C_misfolding; YMR169C_misfolding; YMR170C_misfolding; YMR205C_misfolding; YMR208W_misfolding; YMR210W_misfolding; YMR217W_misfolding; YMR220W_misfolding; YMR246W_misfolding; YMR250W_misfolding; YMR251W_misfolding; YMR261C_misfolding; YMR271C_misfolding; YMR278W_misfolding; YMR289W_misfolding; YMR300C_misfolding; YMR303C_misfolding; YMR318C_misfolding; YMR322C_misfolding; YMR323W_misfolding; YNL009W_misfolding; YNL036W_misfolding; YNL045W_misfolding; YNL092W_misfolding; YNL104C_misfolding; YNL106C_misfolding; YNL117W_misfolding; YNL141W_misfolding; YNL191W_misfolding; YNL220W_misfolding; YNL229C_misfolding; YNL241C_misfolding; YNL247W_misfolding; YNL274C_misfolding; YNL277W_misfolding; YNL316C_misfolding; YNL331C_misfolding; YNL333W_misfolding; YNL334C_misfolding; YNL335W_misfolding; YNR012W_misfolding; YNR027W_misfolding; YNR033W_misfolding; YNR043W_misfolding; YNR050C_misfolding; YNR057C_misfolding; YNR058W_misfolding; YNR073C_misfolding; YOL049W_misfolding; YOL055C_misfolding; YOL058W_misfolding; YOL059W_misfolding; YOL061W_misfolding; YOL064C_misfolding; YOL066C_misfolding; YOL086C_misfolding; YOL097C_misfolding; YOL126C_misfolding; YOL136C_misfolding; YOL151W_misfolding; YOL157C_misfolding; YOL165C_misfolding; YOR025W_misfolding; YOR054C_misfolding; YOR109W_misfolding; YOR120W_misfolding; YOR126C_misfolding; YOR128C_misfolding; YOR143C_misfolding; YOR155C_misfolding; YOR163W_misfolding; YOR168W_misfolding; YOR180C_misfolding; YOR184W_misfolding; YOR202W_misfolding; YOR209C_misfolding; YOR236W_misfolding; YOR251C_misfolding; YOR278W_misfolding; YOR283W_misfolding; YOR303W_misfolding; YOR317W_misfolding; YOR335C_misfolding; YOR347C_misfolding; YOR360C_misfolding; YOR388C_misfolding; YOR391C_misfolding; YOR393W_misfolding; YPL023C_misfolding; YPL028W_misfolding; YPL061W_misfolding; YPL069C_misfolding; YPL088W_misfolding; YPL110C_misfolding; YPL117C_misfolding; YPL160W_misfolding; YPL214C_misfolding; YPL231W_misfolding; YPL258C_misfolding; YPL262W_misfolding; YPL273W_misfolding; YPL280W_misfolding; YPL281C_misfolding; YPR002W_misfolding; YPR033C_misfolding; YPR035W_misfolding; YPR074C_misfolding; YPR081C_misfolding; YPR118W_misfolding; YPR127W_misfolding; YPR128C_misfolding; YPR145W_misfolding; YPR160W_misfolding; YPR167C_misfolding; YPR184W_misfolding; YAL005C_misfolding; YBR102C_misfolding; YBR288C_misfolding; YDL058W_misfolding; YDL099W_misfolding; YDL195W_misfolding; YDL229W_misfolding; YDR166C_misfolding; YDR320C_misfolding; YEL022W_misfolding; YEL037C_misfolding; YER008C_misfolding; YFL005W_misfolding; YGL095C_misfolding; YGL206C_misfolding; YGL233W_misfolding; YGR167W_misfolding; YGR261C_misfolding; YGR285C_misfolding; YHR064C_misfolding; YIL068C_misfolding.